One subsystem of Path2Models BMID000000142759, a genome-scale metabolic model of Sarcophilus harrisii: 82 reactions and 98 genes.
The model assigns no subsystems; reactions are grouped by the KEGG pathway of their KEGG reaction, so a group may be only a fragment of its pathway. Arrows are two-way because the pipeline did not curate directions.

1. Orotidine-5'-phosphate:diphosphate phospho-alpha-D-ribosyl-transferase, EC 2.4.2.10
   orotate + 5-phosphoribosyl diphosphate <-> diphosphate(3-) + orotidine 5'-phosphate(3-)  (intracellular)
   Genes: 100931124

2. orotidine-5'-phosphate carboxy-lyase (UMP-forming), EC 4.1.1.23
   H(+) + orotidine 5'-phosphate(3-) <-> CO(2) + UMP(2-)  (intracellular)
   Genes: 100931124

3. N-Carbamoyl-beta-alanine amidohydrolase, EC 3.5.1.6
   2 H(+) + H2O + N-carbamoyl-beta-alaninate <-> CO(2) + beta-alanine zwitterion + NH4(+)  (intracellular)
   Genes: 100915058

4. 3-Ureidoisobutyrate amidohydrolase, EC 3.5.1.6
   2 H(+) + 3-ureido-isobutyrate + H2O <-> CO(2) + NH4(+) + 3-aminoisobutyric acid  (intracellular)
   Genes: 100915058

5. UTP:ammonia ligase (ADP-forming), EC 6.3.4.2
   2 H(+) + CTP(3-) + ADP + phosphate <-> UTP (3-) + NH4(+) + ATP  (intracellular)
   Genes: CTPS2 or CTPS1

6. Cytidine aminohydrolase, EC 3.5.4.5
   H(+) + H2O + cytidine <-> NH4(+) + uridine  (intracellular)
   Genes: CDA

7. dCMP aminohydrolase, EC 3.5.4.12, 3.5.4.14
   H(+) + H2O + dCMP(2-) <-> NH4(+) + dUMP  (intracellular)
   Genes: DCTD

8. dUTP nucleotidohydrolase, EC 3.6.1.19, 3.6.1.23
   H2O + dUTP(3-) <-> H(+) + diphosphate(3-) + dUMP  (intracellular)
   Genes: DUT or ITPA

9. ATP:dUMP phosphotransferase, EC 2.7.4.14, 2.7.4.22, 2.7.4.25, 2.7.4.4, 2.7.4.9, 2.7.4.-
   dUDP + ADP <-> dUMP + ATP  (intracellular)
   Genes: DTYMK

10. ATP:deoxyuridine 5'-phosphotransferase, EC 2.7.1.21, 2.7.1.76
   H(+) + dUMP + ADP <-> ATP + 2'-deoxyuridine  (intracellular)
   Genes: TK2 or TK1

11. Deoxycytidine aminohydrolase, EC 3.5.4.14, 3.5.4.5
   H(+) + H2O + 2'-deoxycytidine <-> NH4(+) + 2'-deoxyuridine  (intracellular)
   Genes: CDA

12. deoxyuridine:orthophosphate 2-deoxy-D-ribosyltransferase, EC 2.4.2.1, 2.4.2.2, 2.4.2.23, 2.4.2.4
   2'-deoxyuridine + phosphate <-> uracil + 2-deoxy-alpha-D-ribose 1-phosphate(2-)  (intracellular)
   Genes: PNP or TYMP

13. thymidine:phosphate deoxy-alpha-D-ribosyltransferase, EC 2.4.2.2, 2.4.2.4
   thymidine + phosphate <-> thymine + 2-deoxy-alpha-D-ribose 1-phosphate(2-)  (intracellular)
   Genes: TYMP

14. 5,6-Dihydrothymine:NADP+ oxidoreductase, EC 1.3.1.2
   H(+) + thymine + NADPH <-> NADP(+) + 5,6-dihydrothymine  (intracellular)
   Genes: DPYD

15. 5,6-Dihydrothymine amidohydrolase, EC 3.5.2.2
   H2O + 5,6-dihydrothymine <-> H(+) + 3-ureido-isobutyrate  (intracellular)
   Genes: DPYS

16. 5,6-Dihydrothymine:NAD+ oxidoreductase, EC 1.3.1.1
   H(+) + NADH(2-) + thymine <-> 5,6-dihydrothymine + NAD(+)  (intracellular)
   Genes: DPYD

17. (S)-dihydroorotate:NAD+ oxidoreductase, EC 1.3.1.14, 1.3.3.2, 1.3.99.11
   H(+) + NADH(2-) + orotate <-> (S)-dihydroorotate + NAD(+)  (intracellular)
   Genes: DHODH

18. (S)-dihydroorotate amidohydrolase, EC 3.5.2.3
   H2O + (S)-dihydroorotate <-> H(+) + N-carbamoyl-L-aspartate(2-)  (intracellular)
   Genes: CAD

19. carbamoyl-phosphate:L-aspartate carbamoyltransferase, EC 2.1.3.2
   H(+) + N-carbamoyl-L-aspartate(2-) + phosphate <-> carbamoyl phosphate(2-) + L-aspartate(1-)  (intracellular)
   Genes: CAD

20. hydrogen-carbonate:L-glutamine amido-ligase (ADP-forming, carbamate-phosphorylating), EC 6.3.5.5
   H2O + 2 ATP + L-glutamine zwitterion + bicarbonate <-> 2 H(+) + carbamoyl phosphate(2-) + 2 ADP + L-glutamate + phosphate  (intracellular)
   Genes: CAD

21. UTP:L-glutamine amido-ligase (ADP-forming), EC 6.3.4.2
   2 H(+) + CTP(3-) + ADP + L-glutamate + phosphate <-> UTP (3-) + H2O + ATP + L-glutamine zwitterion  (intracellular)
   Genes: CTPS2 or CTPS1

22. UTP:RNA uridylyltransferase, EC 2.7.7.48, 2.7.7.52, 2.7.7.6
   diphosphate(3-) + A 3'-phosphopolynucleotide <-> UTP (3-) + A 3'-phosphopolynucleotide  (intracellular)
   Genes: POLR2G or POLR3D or POLR3E or POLR3K or POLR1A or POLR2C or POLR3H or POLR2B or POLR3A or POLR3F or POLR2F or POLR3C or POLR1D or POLR2A or POLR3GL or POLR3B or POLR2E or POLR1E or POLR3G or POLR1H or POLR2J or POLR2H or POLR1B or POLR1C or POLR2K or POLR2D

23. polyribonucleotide:phosphate uridylyltransferase, EC 2.7.7.8
   UDP + A 3'-phosphopolynucleotide <-> A 3'-phosphopolynucleotide + phosphate  (intracellular)
   Genes: PNPT1

24. CTP:RNA cytidylyltransferase (DNA-directed), EC 2.7.7.48, 2.7.7.6
   A 3'-phosphopolynucleotide + CTP(3-) <-> diphosphate(3-) + A 3'-phosphopolynucleotide  (intracellular)
   Genes: POLR2G or POLR3D or POLR3E or POLR3K or POLR1A or POLR2C or POLR3H or POLR2B or POLR3A or POLR3F or POLR2F or POLR3C or POLR1D or POLR2A or POLR3GL or POLR3B or POLR2E or POLR1E or POLR3G or POLR1H or POLR2J or POLR2H or POLR1B or POLR1C or POLR2K or POLR2D

25. polyribonucleotide:phosphate cytidylyltransferase, EC 2.7.7.8
   CDP + A 3'-phosphopolynucleotide <-> A 3'-phosphopolynucleotide + phosphate  (intracellular)
   Genes: PNPT1

26. UMP:diphosphate phospho-alpha-D-ribosyltransferase, EC 2.4.2.9
   uracil + 5-phosphoribosyl diphosphate <-> diphosphate(3-) + UMP(2-)  (intracellular)
   Genes: UPRT

27. Deoxycytidine triphosphate:DNA deoxynucleotidyltransferase (DNA-directed), EC 2.7.7.7
   diphosphate(3-) + DNA <-> dCTP(3-) + DNA  (intracellular)
   Genes: POLD4 or POLD2 or POLD3 or POLA1 or POLE3 or PRIM1 or POLA2 or POLD1 or POLE or POLE2 or PRIM2 or POLE4 or PRIM2 or 100916917 or REV3L or POLG

28. dCTP:uridine 5'-phosphotransferase, EC 2.7.1.48
   2 H(+) + dCDP + UMP(2-) <-> uridine + dCTP(3-)  (intracellular)
   Genes: UCK1 or UCKL1 or UCK2

29. dCTP:cytidine 5'-phosphotransferase, EC 2.7.1.48
   2 H(+) + CMP + dCDP <-> cytidine + dCTP(3-)  (intracellular)
   Genes: UCK1 or UCKL1 or UCK2

30. ATP:cytidine 5'-phosphotransferase, EC 2.7.1.-, 2.7.1.48, 2.7.1.76
   H(+) + CMP + ADP <-> ATP + cytidine  (intracellular)
   Genes: UCK1 or UCKL1 or UCK2

31. UTP:cytidine 5'-phosphotransferase, EC 2.7.1.48
   2 H(+) + UDP + CMP <-> UTP (3-) + cytidine  (intracellular)
   Genes: UCK1 or UCKL1 or UCK2

32. GTP:cytidine 5'-phosphotransferase, EC 2.7.1.-, 2.7.1.48
   H(+) + cytidine + GTP <-> H(+) + GDP(2-) + CMP  (intracellular)
   Genes: UCK1 or UCKL1 or UCK2

33. GTP:uridine 5'-phosphotransferase, EC 2.7.1.48
   H(+) + uridine + GTP <-> H(+) + GDP(2-) + UMP(2-)  (intracellular)
   Genes: UCK1 or UCKL1 or UCK2

34. ATP:UMP phosphotransferase, EC 2.7.4.14, 2.7.4.22, 2.7.4.25, 2.7.4.4
   UDP + ADP <-> ATP + UMP(2-)  (intracellular)
   Genes: CMPK1 or CMPK2

35. UDP phosphohydrolase, EC 3.1.3.31, 3.6.1.15, 3.6.1.22, 3.6.1.42, 3.6.1.5, 3.6.1.6, 3.6.1.9, 3.6.4.9
   UDP + H2O <-> H(+) + UMP(2-) + phosphate  (intracellular)
   Genes: ENTPD4 or CANT1 or ENTPD5 or ENTPD6 or ENTPD1 or ENTPD8 or ENTPD3 or LOC100932670

36. ATP:uridine 5'-phosphotransferase, EC 2.7.1.48
   H(+) + ADP + UMP(2-) <-> uridine + ATP  (intracellular)
   Genes: UCK1 or UCKL1 or UCK2

37. UTP:uridine 5'-phosphotransferase, EC 2.7.1.48
   2 H(+) + UDP + UMP(2-) <-> UTP (3-) + uridine  (intracellular)
   Genes: UCK1 or UCKL1 or UCK2

38. ITP:uridine 5'-phosphotransferase, EC 2.7.1.48
   2 H(+) + UMP(2-) + IDP <-> uridine + ITP(3-)  (intracellular)
   Genes: UCK1 or UCKL1 or UCK2

39. ITP:cytidine 5'-phosphotransferase, EC 2.7.1.48
   2 H(+) + CMP + IDP <-> cytidine + ITP(3-)  (intracellular)
   Genes: UCK1 or UCKL1 or UCK2

40. dATP:cytidine 5'-phosphotransferase, EC 2.7.1.48
   H(+) + CMP + dADP <-> dATP + cytidine  (intracellular)
   Genes: UCK1 or UCKL1 or UCK2

41. dGTP:cytidine 5'-phosphotransferase, EC 2.7.1.48
   2 H(+) + CMP + dGDP <-> cytidine + dGTP(3-)  (intracellular)
   Genes: UCK1 or UCKL1 or UCK2

42. dTTP:cytidine 5'-phosphotransferase, EC 2.7.1.48
   2 H(+) + dTDP + CMP <-> cytidine + dTTP(3-)  (intracellular)
   Genes: UCK1 or UCKL1 or UCK2

43. dUTP:cytidine 5'-phosphotransferase, EC 2.7.1.48
   2 H(+) + CMP + dUDP <-> cytidine + dUTP(3-)  (intracellular)
   Genes: UCK1 or UCKL1 or UCK2

44. Cytidine-5'-monophosphate phosphohydrolase, EC 3.1.3.1, 3.1.3.2, 3.1.3.5
   H2O + CMP <-> cytidine + phosphate  (intracellular)
   Genes: NT5E or NT5C2 or NT5C1A or NT5C3A or NT5C or NT5C3B or NT5C1B or NT5M

45. dUTP:uridine 5'-phosphotransferase, EC 2.7.1.48
   2 H(+) + dUDP + UMP(2-) <-> uridine + dUTP(3-)  (intracellular)
   Genes: UCK1 or UCKL1 or UCK2

46. ATP:dUDP phosphotransferase, EC 2.7.4.6
   H(+) + ATP + dUDP <-> dUTP(3-) + ADP  (intracellular)
   Genes: NME7 or NME5 or NME4 or NME2

47. dATP:uridine 5'-phosphotransferase, EC 2.7.1.48
   H(+) + dADP + UMP(2-) <-> dATP + uridine  (intracellular)
   Genes: UCK1 or UCKL1 or UCK2

48. dGTP:uridine 5'-phosphotransferase, EC 2.7.1.48
   2 H(+) + dGDP + UMP(2-) <-> uridine + dGTP(3-)  (intracellular)
   Genes: UCK1 or UCKL1 or UCK2

49. dTTP:uridine 5'-phosphotransferase, EC 2.7.1.48
   2 H(+) + dTDP + UMP(2-) <-> uridine + dTTP(3-)  (intracellular)
   Genes: UCK1 or UCKL1 or UCK2

50. deoxythymidine triphosphate:DNA deoxynucleotidyltransferase (DNA-directed), EC 2.7.7.7
   diphosphate(3-) + DNA <-> dTTP(3-) + DNA  (intracellular)
   Genes: POLD4 or POLD2 or POLD3 or POLA1 or POLE3 or PRIM1 or POLA2 or POLD1 or POLE or POLE2 or PRIM2 or POLE4 or PRIM2 or 100916917 or REV3L or POLG

51. ATP:dTDP phosphotransferase, EC 2.7.4.6
   H(+) + dTDP + ATP <-> dTTP(3-) + ADP  (intracellular)
   Genes: NME7 or NME5 or NME4 or NME2

52. dTTP nucleotidohydrolase, EC 3.6.1.15, 3.6.1.39, 3.6.1.5
   H2O + dTTP(3-) <-> H(+) + dTDP + phosphate  (intracellular)
   Genes: ENTPD1 or ENTPD8 or ENTPD3 or LOC100932670

53. ATP:dTMP phosphotransferase, EC 2.7.4.12, 2.7.4.9
   dTDP + ADP <-> dTMP + ATP  (intracellular)
   Genes: DTYMK

54. 5,10-Methylenetetrahydrofolate:dUMP C-methyltransferase, EC 2.1.1.45
   (6R)-5,10-methylenetetrahydrofolate + dUMP <-> dTMP + dihydrofolate(2-)  (intracellular)
   Genes: TYMS

55. dTDP phosphohydrolase, EC 3.1.3.2, 3.6.1.15, 3.6.1.5
   dTDP + H2O <-> H(+) + dTMP + phosphate  (intracellular)
   Genes: ENTPD1 or ENTPD8 or ENTPD3 or LOC100932670

56. Thymidylate 5'-phosphohydrolase, EC 3.1.3.35, 3.1.3.5
   H2O + dTMP <-> thymidine + phosphate  (intracellular)
   Genes: NT5E or NT5C2 or NT5C1A or NT5C3A or NT5C or NT5C3B or NT5C1B or NT5M

57. ATP:thymidine 5'-phosphotransferase, EC 2.7.1.21
   H(+) + dTMP + ADP <-> ATP + thymidine  (intracellular)
   Genes: TK2 or TK1

58. Uridine 5'-monophosphate phosphohydrolase, EC 3.1.3.1, 3.1.3.2, 3.1.3.25, 3.1.3.31, 3.1.3.5, 3.1.4.16
   H2O + UMP(2-) <-> uridine + phosphate  (intracellular)
   Genes: NT5E or NT5C2 or NT5C1A or NT5C3A or NT5C or NT5C3B or NT5C1B or NT5M

59. Uridine:phosphate alpha-D-ribosyltransferase, EC 2.4.2.2, 2.4.2.3
   uridine + phosphate <-> uracil + alpha-D-ribose 1-phosphate(2-)  (intracellular)
   Genes: UPP1 or UPP2

60. 5,6-Dihydrouracil:NADP+ oxidoreductase, EC 1.3.1.1, 1.3.1.2
   H(+) + uracil + NADPH <-> NADP(+) + 5,6-dihydrouracil  (intracellular)
   Genes: DPYD

61. 5,6-Dihydrouracil amidohydrolase, EC 3.5.2.2
   H2O + 5,6-dihydrouracil <-> H(+) + N-carbamoyl-beta-alaninate  (intracellular)
   Genes: DPYS

62. 5,6-Dihydrouracil:NAD+ oxidoreductase, EC 1.3.1.1
   H(+) + NADH(2-) + uracil <-> 5,6-dihydrouracil + NAD(+)  (intracellular)
   Genes: DPYD

63. NADPH:oxidized-thioredoxin oxidoreductase, EC 1.6.4.5, 1.8.1.9
   H(+) + thioredoxin disulfide + NADPH <-> thioredoxin + NADP(+)  (intracellular)
   Genes: TXNRD1 or TXNRD3

64. 2'-Deoxyuridine 5'-diphosphate:oxidized-thioredoxin 2'-oxidoreductase, EC 1.17.4.1
   thioredoxin + UDP <-> thioredoxin disulfide + H2O + dUDP  (intracellular)
   Genes: RRM1 or RRM2B or RRM2

65. 2'-Deoxycytidine diphosphate:oxidized-thioredoxin 2'-oxidoreductase, EC 1.17.4.1
   thioredoxin + CDP <-> thioredoxin disulfide + H2O + dCDP  (intracellular)
   Genes: RRM1 or RRM2B or RRM2

66. ATP:dCDP phosphotransferase, EC 2.7.4.6
   H(+) + ATP + dCDP <-> dCTP(3-) + ADP  (intracellular)
   Genes: NME7 or NME5 or NME4 or NME2

67. dCTP nucleotidohydrolase, EC 3.6.1.12
   H2O + dCTP(3-) <-> H(+) + diphosphate(3-) + dCMP(2-)  (intracellular)
   Genes: DCTPP1

68. ATP:dCMP phosphotransferase, EC 2.7.4.14, 2.7.4.25, 2.7.4.-
   dCDP + ADP <-> dCMP(2-) + ATP  (intracellular)
   Genes: CMPK1 or CMPK2 or DCTPP1

69. ATP:deoxycitidine 5'-phosphotransferase, EC 2.7.1.145, 2.7.1.21, 2.7.1.74, 2.7.1.76
   H(+) + dCMP(2-) + ADP <-> ATP + 2'-deoxycytidine  (intracellular)
   Genes: DCK

70. 2'-Deoxycytidine 5'-monophosphate phosphohydrolase, EC 3.1.3.-, 3.1.3.5
   H2O + dCMP(2-) <-> 2'-deoxycytidine + phosphate  (intracellular)
   Genes: NT5E or NT5C2 or NT5C1A or NT5C3A or NT5C or NT5C3B or NT5C1B or NT5M

71. dCDP nucleotidohydrolase, EC 3.6.1.12, 3.6.1.15, 3.6.1.19, 3.6.1.6, 3.6.1.9
   H2O + dCDP <-> H(+) + dCMP(2-) + phosphate  (intracellular)
   Genes: DCTPP1 or CMPK1 or CMPK2

72. Uridine triphosphate pyrophosphohydrolase, EC 3.1.3.31, 3.1.4.1, 3.6.1.19, 3.6.1.23, 3.6.1.8, 3.6.1.9
   H(+) + diphosphate(3-) + UMP(2-) <-> UTP (3-) + H2O  (intracellular)
   Genes: ITPA

73. ATP:UDP phosphotransferase, EC 2.7.4.6
   H(+) + UDP + ATP <-> UTP (3-) + ADP  (intracellular)
   Genes: NME7 or NME5 or NME4 or NME2

74. UTP phosphohydrolase, EC 3.1.3.31, 3.1.3.8, 3.6.1.15, 3.6.1.28, 3.6.1.3, 3.6.1.39, 3.6.1.5, 3.6.1.6, 3.6.1.9, 3.6.3.44, 3.6.4.1, 3.6.4.12, 3.6.4.13, 3.6.4.2, 3.6.4.8, 3.6.4.9
   H(+) + H(+) + UDP + phosphate <-> UTP (3-) + H2O  (intracellular)
   Genes: ENTPD1 or ENTPD8 or ENTPD3 or LOC100932670

75. P1,P4-bis(5'-uridyl)-tetraphosphate uridylohydrolase, EC 3.6.1.17
   H2O + UppppU <-> H(+) + UTP (3-) + UMP(2-)  (intracellular)
   Genes: NUDT2

76. UDP-glucose glucophosphohydrolase, EC 3.6.1.45, 3.6.1.8, 3.6.1.9
   H2O + UDP-D-glucose(2-) <-> 2 H(+) + UMP(2-) + alpha-D-glucose 1-phosphate(2-)  (intracellular)
   Genes: ENPP3 or ENPP1

77. (S)-dihydroorotate:quinone oxidoreductase, EC 1.3.5.2
   orotate + a quinol <-> a quinone + (S)-dihydroorotate  (intracellular)
   Genes: DHODH

78. (S)-dihydroorotate:fumarate oxidoreductase, EC 1.3.98.1
   orotate + succinate(2-) <-> (S)-dihydroorotate + fumarate(2-)  (intracellular)
   Genes: DHODH

79. CTP phosphohydrolase, EC 3.1.3.2, 3.1.3.8, 3.1.4.16, 3.1.4.37, 3.6.1.15, 3.6.1.28, 3.6.1.3, 3.6.1.5, 3.6.1.6, 3.6.1.9, 3.6.3.44, 3.6.4.1, 3.6.4.12, 3.6.4.13, 3.6.4.2, 3.6.4.8, 3.6.4.9
   H2O + CTP(3-) <-> H(+) + CDP + phosphate  (intracellular)
   Genes: ENTPD1 or ENTPD8 or ENTPD3 or LOC100932670

80. ATP:CDP phosphotransferase, EC 2.7.4.3, 2.7.4.6
   H(+) + CDP + ATP <-> CTP(3-) + ADP  (intracellular)
   Genes: NME7 or NME5 or NME4 or NME2

81. CDP phosphohydrolase, EC 3.1.3.2, 3.1.3.31, 3.1.4.16, 3.1.4.37, 3.6.1.15, 3.6.1.5, 3.6.1.6, 3.6.1.9, 3.6.4.9
   H2O + CDP <-> H(+) + CMP + phosphate  (intracellular)
   Genes: ENTPD1 or ENTPD8 or ENTPD3 or LOC100932670

82. ATP:CMP phosphotransferase, EC 2.7.4.14, 2.7.4.25, 2.7.4.3
   CDP + ADP <-> ATP + CMP  (intracellular)
   Genes: CMPK1 or CMPK2

Genes: RRM1, RRM2B, RRM2, CAD, 100931124, PNPT1, POLR2G, POLR3D, POLR3E, POLR3K, POLR1A, POLR2C, POLR3H, POLR2B, POLR3A, POLR3F, POLR2F, POLR3C, POLR1D, POLR2A, POLR3GL, POLR3B, POLR2E, POLR1E, POLR3G, POLR1H, POLR2J, POLR2H, POLR1B, POLR1C, POLR2K, POLR2D, NME7, NME5, NME4, NME2, CMPK1, CMPK2, CTPS2, CTPS1, ENTPD1, ENTPD8, ENTPD3, LOC100932670, ENTPD4, CANT1, ENTPD5, ENTPD6, UPRT, UCK1, UCKL1, UCK2, NT5E, NT5C2, NT5C1A, NT5C3A, NT5C, NT5C3B, NT5C1B, NT5M, UPP1, UPP2, DPYD, DPYS, 100915058, CDA, TXNRD1, TXNRD3, POLD4, POLD2, POLD3, POLA1, POLE3, PRIM1, POLA2, POLD1, POLE, POLE2, PRIM2, POLE4, 100916917, REV3L, POLG, DCTPP1, DCK, DCTD, DUT, ITPA, DTYMK, TK2, TK1, PNP, TYMP, TYMS, DHODH, NUDT2, ENPP3, ENPP1

Subsystem: Pyrimidine metabolism